Arginine and proline metabolism in an organism or community that the file does not name
Subsystem of iCTH669 (maranasgroup/iCTH669), a genome-scale metabolic model of an organism or community that the file does not name. It holds 24 reactions and 26 genes.
The model file names no subsystems; reactions are grouped by the subsystem or pathway that their identifiers have in BiGG, VMH, KEGG or MetaCyc, so a group may be only a fragment of its pathway.

1. Acetylornithine transaminase, EC 2.6.1.11
   N Acetylornithine c + 2 Oxoglutarate c <-> 2 Acetamido 5 oxopentanoate c + L Glutamate c  (cytosol)
   Genes: GenBank_acetylornithine_and_succinylornithine_aminotransferase_Clo1313_2558
   Rhea 18049, 18050, 18051, 18052; KEGG R02283; MetaNetX MNXR30610

2. N-acetyl-g-glutamyl-phosphate reductase, EC 1.2.1.38
   2 Acetamido 5 oxopentanoate c + NADP_c + Phosphate_c <-> n acetylglutamyl phosphate c + H plus c + NADPH_c  (cytosol)
   Genes: GenBank_N__acetyl__gamma__glutamyl__phosphate_reductase_Clo1313_2555
   Rhea 21588, 21589, 21590, 21591; KEGG R03443; MetaNetX MNXR571

3. Proline oxidase (NAD), EC 1.5.1.2
   1 Pyrroline 5 carboxylate c + 2 H plus c + NADH_c -> NAD_c + L Proline c  (cytosol)
   Genes: GenBank_pyrroline__5__carboxylate_reductase_Clo1313_1551
   KEGG R01248; MetaNetX MNXR4062

4. N4 AcetylaminobutanalNAD oxidoreductase, EC 1.2.1.3
   H2O_c + N4 Acetylaminobutanal c + NAD_c <-> 4 Acetamidobutanoate c + 2 H plus c + NADH_c  (cytosol)
   Genes: GenBank_Aldehyde_Dehydrogenase_Clo1313_2911
   KEGG R05050

5. Pyrroline-5-carboxylate reductase, EC 1.5.1.2
   1 Pyrroline 5 carboxylate c + 2 H plus c + NADPH_c -> NADP_c + L Proline c  (cytosol)
   Genes: GenBank_pyrroline__5__carboxylate_reductase_Clo1313_1551
   KEGG R01251; MetaNetX MNXR55820

6. Ornithine carbamoyltransferase, EC 2.1.3.3
   Carbamoylphosphate_c + Ornithine_c <-> Citrulline_c + H plus c + Phosphate_c  (cytosol)
   Genes: GenBank_ornithine_carbamoyltransferase_Clo1313_2561
   Rhea 19513, 19514, 19515, 19516; KEGG R01398; MetaNetX MNXR3940

7. Argininosuccinate synthase, EC 6.3.4.5
   L Aspartate c + ATP_c + Citrulline_c <-> AMP_c + L Argininosuccinate c + H plus c + PPi_c  (cytosol)
   Genes: GenBank_argininosuccinate_synthase_Clo1313_2054
   Rhea 10932, 10933, 10934, 10935; KEGG R01954; MetaNetX MNXR783

8. Argininosuccinate lyase, EC 4.3.2.1
   L Argininosuccinate c <-> L Arginine c + Fumarate_c  (cytosol)
   Genes: GenBank_argininosuccinate_lyase_Clo1313_2055
   Rhea 24020, 24021, 24022, 24023; KEGG R01086; MetaNetX MNXR782

9. Arginine decarboxylase, EC 4.1.1.19
   L Arginine c + H plus c <-> Agmatine_c + CO2_c  (cytosol)
   Genes: GenBank_Orn/Lys/Arg_decarboxylase_major_region_Clo1313_2592
   Rhea 17641, 17642, 17643, 17644; KEGG R00566; MetaNetX MNXR95940

10. Agmatinase, EC 3.5.3.11
   Agmatine_c + H2O_c -> Putrescine_c + Urea_c  (cytosol)
   Genes: GenBank_agmatinase_Clo1313_1529
   Rhea 13929, 13930, 13931, 13932; KEGG R01157; MetaNetX MNXR558

11. Spermidine synthase, EC 2.5.1.16
   S Adenosylmethioninamine c + Putrescine_c -> 5 Methylthioadenosine c + H plus c + Spermidine_c  (cytosol)
   Genes: GenBank_spermidine_synthase_Clo1313_1530
   Rhea 12721, 12722, 12723, 12724; KEGG R01920; MetaNetX MNXR4892

12. 5  methylthioadenosine phosphorylase, EC 2.4.2.28
   5 Methylthioadenosine c + Phosphate_c <-> methylthioribose 1 phosphate c + Adenine_c  (cytosol)
   Genes: GenBank_protein_of_unknown_function_DUF152_Clo1313_1306 or GenBank_methylthioadenosine_phosphorylase_Clo1313_1606
   Rhea 11852, 11853, 11854, 11855; KEGG R01402; MetaNetX MNXR3639

13. 5-methylthioribose-1-phosphate isomerase, EC 5.3.1.23
   methylthioribose 1 phosphate c <-> methylthioribulose 1 phosphate c  (cytosol)
   Genes: GenBank_translation_initiation_factor,_aIF__2BI_family_Clo1313_1607
   Rhea 19989, 19990, 19991, 19992; KEGG R04420; MetaNetX MNXR3650

14. Glutamate-5-semialdehyde dehydrogenase, EC 1.2.1.41
   L Glutamyl 5 phosphate c + H plus c + NADPH_c -> L Glutamate5 semialdehyde c + NADP_c + Phosphate_c  (cytosol)
   Genes: GenBank_gamma__glutamyl_phosphate_reductase_Clo1313_1967
   Rhea 19541, 19542, 19543, 19544; KEGG R03313; MetaNetX MNXR2454

15. L-glutamate 5-semialdehyde dehydratase (spontaneous)
   L Glutamate5 semialdehyde c <-> 1 Pyrroline 5 carboxylate c + H2O_c + H plus c  (cytosol)
   Rhea 28234, 28235, 28236, 28237; KEGG R03314; MetaNetX MNXR99897

16. Carbamoyl-phosphate synthase (glutamine-hydrolysing), EC 6.3.5.5
   2 ATP_c + CO2_c + L Glutamine c + 2 H2O_c -> 2 ADP_c + Carbamoylphosphate_c + L Glutamate c + 3 H plus c + Phosphate_c  (cytosol)
   Genes: GenBank_carbamoyl__phosphate_synthase,_small_subunit_Clo1313_1267 or GenBank_carbamoyl__phosphate_synthase,_large_subunit_Clo1313_1268 or GenBank_carbamoyl__phosphate_synthase,_small_subunit_Clo1313_2559 or GenBank_carbamoyl__phosphate_synthase,_large_subunit_Clo1313_2560
   Rhea 18633, 18634, 18635, 18636, 24654; KEGG R00575; MetaNetX MNXR33037

17. Glutamate 5-kinase, EC 2.7.2.11
   ATP_c + L Glutamate c -> ADP_c + L Glutamyl 5 phosphate c  (cytosol)
   Genes: GenBank_glutamate_5__kinase_Clo1313_2439
   Rhea 14877, 14878, 14879, 14880; KEGG R00239; MetaNetX MNXR32778

18. N-acetylglutamate synthase, EC 2.3.1.1
   Acetyl CoA c + L Glutamate c -> N Acetyl L glutamate c + CoA_c + H plus c  (cytosol)
   Genes: GenBank_arginine_biosynthesis_bifunctional_protein_ArgJ_Clo1313_2150
   Rhea 24292, 24293, 24294, 24295; KEGG R00259; MetaNetX MNXR30582

19. Acetylglutamate kinase, EC 2.7.2.8
   N Acetyl L glutamate c + ATP_c -> n acetylglutamyl phosphate c + ADP_c  (cytosol)
   Genes: GenBank_acetylglutamate_kinase_Clo1313_2556
   Rhea 14629, 14630, 14631, 14632; KEGG R02649; MetaNetX MNXR382

20. Adenosylmethionine decarboxylase, EC 4.1.1.50
   S Adenosyl L methionine c + H plus c -> S Adenosylmethioninamine c + CO2_c  (cytosol)
   Genes: GenBank_S__adenosylmethionine_decarboxylase_proenzyme_Clo1313_1509
   Rhea 15981, 15982, 15983, 15984; KEGG R00178; MetaNetX MNXR484

21. Aminopropylcadaverine synthase, EC 2.5.1.16
   Cadaverine_c + S Adenosylmethioninamine c -> 5 Methylthioadenosine c + H plus c + N-3-aminopropyl-1,5-diaminopentane  (cytosol)
   Genes: GenBank_spermidine_synthase_Clo1313_1530
   Rhea 33387, 33388, 33389, 33390; KEGG R08359; MetaNetX MNXR60752

22. Ornithine Decarboxylase, EC 4.1.1.17
   H plus c + Ornithine_c -> CO2_c + Putrescine_c  (cytosol)
   KEGG R00670

23. L erythro 4 Hydroxyglutamate2 oxoglutarate aminotransferase, EC 2.6.1.1, 2.6.1.23
   4 Hydroxy L glutamate c + 2 Oxoglutarate c <-> 4 Hydroxy 2 oxoglutarate c + L Glutamate c  (cytosol)
   Genes: GenBank_aminotransferase_class_I_and_II_Clo1313_1467 or GenBank_aminotransferase_class_I_and_II_Clo1313_1657
   Rhea 31235, 31236, 31237, 31238; KEGG R05052; MetaNetX MNXR59766

24. D-4-Hydroxy-2-oxoglutarate glyoxylate-lyase, EC 4.1.1.3, 4.1.2.14, 4.1.3.16
   4 Hydroxy 2 oxoglutarate c <-> Glyoxalate_c + Pyruvate_c  (cytosol)
   Genes: GenBank_Conserved_carboxylase_region_Clo1313_1523 or GenBank_sodium_ion__translocating_decarboxylase,_beta_subunit_Clo1313_1712
   Rhea 30687, 30688, 30689, 30690; KEGG R00471; MetaNetX MNXR56317